Pantothenate and CoA biosynthesis in Polynucleobacter necessarius subsp. asymbioticus (strain DSM 18221 / CIP 109841 / QLW-P1DMWA-1)
Subsystem of Path2Models BMID000000140224, a genome-scale metabolic model of Polynucleobacter necessarius subsp. asymbioticus (strain DSM 18221 / CIP 109841 / QLW-P1DMWA-1). It holds 19 reactions and 17 genes.
The model assigns no subsystems; reactions are grouped by the KEGG pathway of their KEGG reaction, so a group may be only a fragment of its pathway. Arrows are two-way because the pipeline did not curate directions.

reaction | equation | compartment | EC | gene rule | PMID
pyruvate:pyruvate acetaldehydetransferase (decarboxylating) | H(+) + 2 pyruvate <=> CO(2) + 2-acetyllactate | intracellular | 2.2.1.6, 4.1.3.18 | ilvN or PNUC_RS05550 | -
2,3-Dihydroxy-3-methylbutanoate:NADP+ oxidoreductase (isomerizing) | H(+) + 2-acetyllactate + NADPH <=> NADP(+) + 2,3-dihydroxy-3-methylbutanoate | intracellular | 1.1.1.86 | ilvC | -
2,3-Dihydroxy-3-methylbutanoate hydro-lyase | 2,3-dihydroxy-3-methylbutanoate <=> H2O + 3-methyl-2-oxobutanoate | intracellular | 4.2.1.9 | ilvD or PNUC_RS04600 | -
L-Valine:2-oxoglutarate aminotransferase | 3-methyl-2-oxobutanoate + L-glutamate <=> L-valine zwitterion + 2-oxoglutarate | intracellular | 2.6.1.42, 2.6.1.6 | PNUC_RS09435 or PNUC_RS02295 | -
5,10-Methylenetetrahydrofolate:3-methyl-2-oxobutanoate hydroxymethyltransferase | (6R)-5,10-methylenetetrahydrofolate + H2O + 3-methyl-2-oxobutanoate <=> (6S)-5,6,7,8-tetrahydrofolate + 2-dehydropantoate | intracellular | 2.1.2.11 | panB | -
(R)-Pantoate:NADP+ 2-oxidoreductase | H(+) + NADPH + 2-dehydropantoate <=> NADP(+) + (R)-pantoate | intracellular | 1.1.1.169 | PNUC_RS01025 or PNUC_RS08045 | -
(R)-Pantoate:beta-alanine ligase (AMP-forming) | H(+) + diphosphate(3-) + AMP + (R)-pantothenate <=> beta-alanine zwitterion + ATP + (R)-pantoate | intracellular | 6.3.2.1 | panC | -
L-aspartate 1-carboxy-lyase (beta-alanine-forming) | H(+) + L-aspartate(1-) <=> CO(2) + beta-alanine zwitterion | intracellular | 4.1.1.11, 4.1.1.15 | panD | -
Pantothenate amidohydrolase | H2O + (R)-pantothenate <=> beta-alanine zwitterion + (R)-pantoate | intracellular | 3.5.1.22 | panC | -
N-[(R)-4'-Phosphopantothenoyl]-L-cysteine carboxy-lyase | H(+) + N-[(R)-4-phosphonatopantothenoyl]-L-cysteinate <=> CO(2) + D-pantetheine 4'-phosphate | intracellular | 4.1.1.36 | coaBC | -
ATP:pantothenate 4'-phosphotransferase | H(+) + D-pantetheine 4'-phosphate + ADP <=> pantetheine + ATP | intracellular | 2.7.1.33, 2.7.1.34 | PNUC_RS10195 | -
ATP:pantetheine-4'-phosphate adenylyltransferase | H(+) + ATP + D-pantetheine 4'-phosphate <=> diphosphate(3-) + 3'-dephospho-CoA(2-) | intracellular | 2.7.7.3 | coaD | -
ATP:dephospho-CoA 3'-phosphotransferase | H(+) + CoA + ADP <=> ATP + 3'-dephospho-CoA(2-) | intracellular | 2.7.1.24 | coaE | -
Dephospho-CoA nucleotidohydrolase | H2O + 3'-dephospho-CoA(2-) <=> 2 H(+) + AMP + D-pantetheine 4'-phosphate | intracellular | 3.6.1.9 | coaD | -
(R)-4'-Phosphopantothenate:L-cysteine ligase | H(+) + diphosphate(3-) + AMP + N-[(R)-4-phosphonatopantothenoyl]-L-cysteinate <=> ATP + (R)-4'-phosphopantothenate + L-cysteine zwitterion | intracellular | 6.3.2.5 | coaBC | -
(R)-4'-Phosphopantothenate:L-cysteine ligase | (R)-4'-phosphopantothenate + L-cysteine zwitterion + CTP(3-) <=> H(+) + diphosphate(3-) + CMP + N-[(R)-4-phosphonatopantothenoyl]-L-cysteinate | intracellular | 6.3.2.5 | coaBC | -
ATP:pantothenate 4'-phosphotransferase | H(+) + N-[(R)-4-phosphonatopantothenoyl]-L-cysteinate + ADP <=> ATP + N-[(R)-pantothenoyl]-L-cysteinate | intracellular | 2.7.1.33 | PNUC_RS10195 | -
ATP:pantothenate 4'-phosphotransferase | H(+) + (R)-4'-phosphopantothenate + ADP <=> ATP + (R)-pantothenate | intracellular | 2.7.1.33 | PNUC_RS10195 | -
CoA:apo-[acyl-carrier-protein] pantetheinephosphotransferase | CoA + apo-[acyl-carrier protein] <=> adenosine 3',5'-bisphosphate + holo-[acyl-carrier protein] | intracellular | 2.7.8.-, 2.7.8.7 | acpS | -

Genes: PNUC_RS09435, PNUC_RS02295, ilvD, PNUC_RS04600, ilvN, PNUC_RS05550, panC, panD, coaE, acpS, PNUC_RS10195, coaBC, PNUC_RS01025, PNUC_RS08045, panB, ilvC, coaD